mycolate biosynthesis in an organism or community that the file does not name
Subsystem of TRUNC_050 (petemeng/metagenomics-best-practices), a genome-scale metabolic model of an organism or community that the file does not name. It holds 77 reactions and 8 genes.

- H+ + NADH + (2E)-Dodecenoyl-[acp] => NAD + Dodecanoyl-ACP in the cytosol. Dodecanoyl-[acyl-carrier protein]:malonyl-CoA C-acyltransferase(decarboxylating, oxoacyl- and enoyl-reducing) (EC 2.3.1.85, 2.3.1.86), encoded by TRUNC_050__k141_30242_2 or TRUNC_050__k141_45374_28.
- H+ + Dodecanoyl-ACP + Malonyl-acyl-carrierprotein- => CO2 + 3-oxotetradecanoyl-acp + ACP in the cytosol. dodecanoyl-[acyl-carrier-protein]:malonyl-[acyl-carrier-protein] C-acyltransferase (decarboxylating) (EC 2.3.1.179, 2.3.1.41), encoded by TRUNC_050__k141_30242_2 or TRUNC_050__k141_45374_15 or TRUNC_050__k141_45374_20 or TRUNC_050__k141_45374_28 or TRUNC_050__k141_50134_136.
- NADP + HMA <=> H+ + NADPH + 3-oxotetradecanoyl-acp in the cytosol. (3R)-3-Hydroxytetradecanoyl-[acyl-carrier-protein]:NADP+ oxidoreductase (EC 2.3.1.85, 2.3.1.86), encoded by TRUNC_050__k141_30242_2 or TRUNC_050__k141_45374_17 or TRUNC_050__k141_45374_28.
- Acetyl-CoA + ACP <=> CoA + Acetyl-ACP in the cytosol. acetyl-CoA:[acyl-carrier-protein] S-acetyltransferase (EC 2.3.1.180), encoded by TRUNC_050__k141_30242_2 or TRUNC_050__k141_45374_15 or TRUNC_050__k141_45374_28.
- H+ + Malonyl-acyl-carrierprotein- + Acetyl-ACP => CO2 + Acetoacetyl-ACP + ACP in the cytosol. Acyl-[acyl-carrier-protein]:malonyl-[acyl-carrier-protein] C-acyltransferase (decarboxylating) (EC 2.3.1.179, 2.3.1.41), encoded by TRUNC_050__k141_30242_2 or TRUNC_050__k141_45374_15 or TRUNC_050__k141_45374_20 or TRUNC_050__k141_45374_28 or TRUNC_050__k141_50134_136.
- NADP + (R)-3-Hydroxybutanoyl-[acyl-carrier protein] <=> H+ + NADPH + Acetoacetyl-ACP in the cytosol. (3R)-3-Hydroxybutanoyl-[acyl-carrier protein]:NADP+ oxidoreductase (EC 2.3.1.85, 2.3.1.86), encoded by TRUNC_050__k141_30242_2 or TRUNC_050__k141_45374_17 or TRUNC_050__k141_45374_28.
- Malonyl-CoA + ACP => CoA + Malonyl-acyl-carrierprotein- in the cytosol. Malonyl-CoA:[acyl-carrier-protein] S-malonyltransferase (EC 2.3.1.85, 2.3.1.86), encoded by TRUNC_050__k141_30242_2 or TRUNC_050__k141_45374_16 or TRUNC_050__k141_45374_28.
- H+ + Octanoyl-ACP + Malonyl-acyl-carrierprotein- => CO2 + 3-oxodecanoyl-acp + ACP in the cytosol. Octanoyl-[acyl-carrier protein]:malonyl-[acyl-carrier-protein] C-acyltransferase (decarboxylating) (EC 2.3.1.179, 2.3.1.41), encoded by TRUNC_050__k141_30242_2 or TRUNC_050__k141_45374_15 or TRUNC_050__k141_45374_20 or TRUNC_050__k141_45374_28 or TRUNC_050__k141_50134_136.
- H+ + NADPH + 3-oxodecanoyl-acp => NADP + (R)-3-Hydroxydecanoyl-[acyl-carrier protein] in the cytosol. (3R)-3-Hydroxydecanoyl-[acyl-carrier-protein]:NADP+ oxidoreductase (EC 2.3.1.85, 2.3.1.86), encoded by TRUNC_050__k141_30242_2 or TRUNC_050__k141_45374_17 or TRUNC_050__k141_45374_28.
- (R)-3-Hydroxydecanoyl-[acyl-carrier protein] <=> H2O + (2E)-Decenoyl-[acp] in the cytosol. (3R)-3-Hydroxybutanoyl-[acyl-carrier-protein] hydro-lyase (EC 2.3.1.85, 2.3.1.86), encoded by TRUNC_050__k141_30242_2 or TRUNC_050__k141_38121_33 or TRUNC_050__k141_45374_28.
- H+ + NADH + (2E)-Decenoyl-[acp] => NAD + Decanoyl-ACP in the cytosol. Decanoyl-[acyl-carrier protein]:malonyl-CoA C-acyltransferase(decarboxylating, oxoacyl- and enoyl-reducing) (EC 2.3.1.85, 2.3.1.86), encoded by TRUNC_050__k141_30242_2 or TRUNC_050__k141_45374_28.
- H+ + Decanoyl-ACP + Malonyl-acyl-carrierprotein- => CO2 + 3-oxododecanoyl-acp + ACP in the cytosol. Decanoyl-[acyl-carrier protein]:malonyl-[acyl-carrier-protein] C-acyltransferase (decarboxylating) (EC 2.3.1.179, 2.3.1.41), encoded by TRUNC_050__k141_30242_2 or TRUNC_050__k141_45374_15 or TRUNC_050__k141_45374_20 or TRUNC_050__k141_45374_28 or TRUNC_050__k141_50134_136.
- NADP + D-3-Hydroxydodecanoyl-[acp] <=> H+ + NADPH + 3-oxododecanoyl-acp in the cytosol. (3R)-3-Hydroxydodecanoyl-[acyl-carrier-protein]:NADP+ oxidoreductase (EC 2.3.1.85, 2.3.1.86), encoded by TRUNC_050__k141_30242_2 or TRUNC_050__k141_45374_17 or TRUNC_050__k141_45374_28.
- H+ + Myristoyl-ACP + Malonyl-acyl-carrierprotein- => CO2 + 3-oxohexadecanoyl-acp + ACP in the cytosol. Tetradecanoyl-[acyl-carrier protein]:malonyl-[acyl-carrier-protein] C-acyltransferase (decarboxylating) (EC 2.3.1.179, 2.3.1.41), encoded by TRUNC_050__k141_30242_2 or TRUNC_050__k141_45374_15 or TRUNC_050__k141_45374_20 or TRUNC_050__k141_45374_28 or TRUNC_050__k141_50134_136.
- NADP + R-3-hydroxypalmitoyl-acyl-carrierprotein- <=> H+ + NADPH + 3-oxohexadecanoyl-acp in the cytosol. (3R)-3-Hydroxypalmitoyl-[acyl-carrier-protein]:NADP+ oxidoreductase (EC 2.3.1.85, 2.3.1.86), encoded by TRUNC_050__k141_30242_2 or TRUNC_050__k141_45374_17 or TRUNC_050__k141_45374_28.
- H+ + Butyryl-ACP + Malonyl-acyl-carrierprotein- => CO2 + 3-Oxohexanoyl-[acp] + ACP in the cytosol. butyryl-[acyl-carrier protein]:malonyl-[acyl-carrier-protein] C-acyltransferase (decarboxylating) (EC 2.3.1.179, 2.3.1.41), encoded by TRUNC_050__k141_30242_2 or TRUNC_050__k141_45374_15 or TRUNC_050__k141_45374_20 or TRUNC_050__k141_45374_28 or TRUNC_050__k141_50134_136.
- NADP + D-3-Hydroxyhexanoyl-[acp] <=> H+ + NADPH + 3-Oxohexanoyl-[acp] in the cytosol. (3R)-3-Hydroxyhexanoyl-[acyl-carrier-protein]:NADP+ oxidoreductase (EC 2.3.1.85, 2.3.1.86), encoded by TRUNC_050__k141_30242_2 or TRUNC_050__k141_45374_17 or TRUNC_050__k141_45374_28.
- H+ + Hexanoyl-ACP + Malonyl-acyl-carrierprotein- => CO2 + 3-oxooctanoyl-acp + ACP in the cytosol. hexanoyl-[acyl-carrier protein]:malonyl-[acyl-carrier-protein] C-acyltransferase (decarboxylating) (EC 2.3.1.179, 2.3.1.41), encoded by TRUNC_050__k141_30242_2 or TRUNC_050__k141_45374_15 or TRUNC_050__k141_45374_20 or TRUNC_050__k141_45374_28 or TRUNC_050__k141_50134_136.
- NADP + (R)-3-Hydroxyoctanoyl-[acyl-carrier protein] <=> H+ + NADPH + 3-oxooctanoyl-acp in the cytosol. (3R)-3-Hydroxyoctanoyl-[acyl-carrier-protein]:NADP+ oxidoreductase (EC 2.3.1.85, 2.3.1.86), encoded by TRUNC_050__k141_30242_2 or TRUNC_050__k141_45374_17 or TRUNC_050__k141_45374_28.
- H+ + Malonyl-acyl-carrierprotein- + cis-dec-3-enoyl-[acyl-carrier protein] => CO2 + ACP + 3-oxo-cis-dodec-5-enoyl-[acyl-carrier protein] in the cytosol. 3-oxoacyl-[acyl-carrier-protein] synthase (n-C12:1) (EC 2.3.1.179, 2.3.1.41), encoded by TRUNC_050__k141_45374_20 or TRUNC_050__k141_50134_136.
- H+ + NADPH + 3-oxo-cis-dodec-5-enoyl-[acyl-carrier protein] <=> NADP + (R)-3-hydroxy-cis-dodec-5-enoyl-[acyl-carrier protein] in the cytosol. 3-oxoacyl-[acyl-carrier-protein] reductase (n-C12:1) (EC 1.1.1.100), encoded by TRUNC_050__k141_45374_17.
- (R)-3-hydroxy-cis-dodec-5-enoyl-[acyl-carrier protein] => H2O + trans-3-cis-5-dodecenoyl-[acyl-carrier protein] in the cytosol. 3-hydroxyacyl-[acyl-carrier-protein] dehydratase (n-C12:1) (EC 4.2.1.59), encoded by TRUNC_050__k141_38121_33.
- H+ + NADH + trans-3-cis-5-dodecenoyl-[acyl-carrier protein] <=> NAD + cis-dodec-5-enoyl-[acyl-carrier protein] in the cytosol. enoyl-[acyl-carrier-protein] reductase (NADH) (n-C12:1) (EC 1.3.1.9), no gene assigned.
- H+ + Malonyl-acyl-carrierprotein- + cis-dodec-5-enoyl-[acyl-carrier protein] => CO2 + ACP + 3-oxo-cis-myristol-7-eoyl-[acyl-carrier protein] in the cytosol. 3-oxoacyl-[acyl-carrier-protein] synthase (n-C14:1) (EC 2.3.1.179, 2.3.1.41), encoded by TRUNC_050__k141_45374_20 or TRUNC_050__k141_50134_136.
- H+ + NADPH + 3-oxo-cis-myristol-7-eoyl-[acyl-carrier protein] <=> NADP + (R)-3-hydroxy-cis-myristol-7-eoyl-[acyl-carrier protein] in the cytosol. 3-oxoacyl-[acyl-carrier-protein] reductase (n-C14:1) (EC 1.1.1.100), encoded by TRUNC_050__k141_45374_17.
- (R)-3-hydroxy-cis-myristol-7-eoyl-[acyl-carrier protein] => H2O + trans-3-cis-7-myristoleoyl-[acyl-carrier protein] in the cytosol. 3-hydroxyacyl-[acyl-carrier-protein] dehydratase (n-C14:1) (EC 4.2.1.59), encoded by TRUNC_050__k141_38121_33.
- H+ + NADH + trans-3-cis-7-myristoleoyl-[acyl-carrier protein] <=> NAD + Tetradecenoyl-ACP in the cytosol. enoyl-[acyl-carrier-protein] reductase (NADH) (n-C14:1) (EC 1.3.1.9), no gene assigned.
- H+ + Malonyl-acyl-carrierprotein- + Tetradecenoyl-ACP => CO2 + ACP + 3-oxo-cis-palm-9-eoyl-[acyl-carrier protein] in the cytosol. 3-oxoacyl-[acyl-carrier-protein] synthase (n-C16:1) (EC 2.3.1.179, 2.3.1.41), encoded by TRUNC_050__k141_45374_20 or TRUNC_050__k141_50134_136.
- H+ + NADPH + 3-oxo-cis-palm-9-eoyl-[acyl-carrier protein] <=> NADP + (R)-3-hydroxy-cis-palm-9-eoyl-[acyl-carrier protein] in the cytosol. 3-oxoacyl-[acyl-carrier-protein] reductase (n-C16:1) (EC 1.1.1.100), encoded by TRUNC_050__k141_45374_17.
- (R)-3-hydroxy-cis-palm-9-eoyl-[acyl-carrier protein] => H2O + trans-3-cis-9-palmitoleoyl-[acyl-carrier protein] in the cytosol. 3-hydroxyacyl-[acyl-carrier-protein] dehydratase (n-C16:1) (EC 4.2.1.59), encoded by TRUNC_050__k141_38121_33.
- H+ + NADH + trans-3-cis-9-palmitoleoyl-[acyl-carrier protein] <=> NAD + Hexadecenoyl-ACP in the cytosol. enoyl-[acyl-carrier-protein] reductase (NADH) (n-C16:1) (EC 1.3.1.9), no gene assigned.
- H+ + Malonyl-acyl-carrierprotein- + Hexadecenoyl-ACP => CO2 + ACP + 3-oxo-cis-vacc-11-enoyl-[acyl-carrier protein] in the cytosol. 3-oxoacyl-[acyl-carrier-protein] synthase (n-C18:1) (EC 2.3.1.179, 2.3.1.41), encoded by TRUNC_050__k141_45374_20 or TRUNC_050__k141_50134_136.
- H+ + NADPH + 3-oxo-cis-vacc-11-enoyl-[acyl-carrier protein] <=> NADP + (R)-3-hydroxy-cis-vacc-11-enoyl-[acyl-carrier protein] in the cytosol. 3-oxoacyl-[acyl-carrier-protein] reductase (n-C18:1) (EC 1.1.1.100), encoded by TRUNC_050__k141_45374_17.
- (R)-3-hydroxy-cis-vacc-11-enoyl-[acyl-carrier protein] => H2O + trans-3-cis-11-vacceoyl-[acyl-carrier protein] in the cytosol. 3-hydroxyacyl-[acyl-carrier-protein] dehydratase (n-C18:1) (EC 4.2.1.59), encoded by TRUNC_050__k141_38121_33.
- H+ + NADH + trans-3-cis-11-vacceoyl-[acyl-carrier protein] <=> NAD + Octadecenoyl-ACP in the cytosol. enoyl-[acyl-carrier-protein] reductase (NADH) (n-C18:1) (EC 1.3.1.9), no gene assigned.
- H+ + Malonyl-acyl-carrierprotein- + Palmitoyl-ACP => CO2 + ACP + 3-Oxooctadecanoyl-[acyl-carrier protein] in the cytosol. 3-oxoacyl-[acyl-carrier-protein] synthase (n-C18:0) (EC 2.3.1.179, 2.3.1.41), encoded by TRUNC_050__k141_45374_20 or TRUNC_050__k141_50134_136.
- H+ + NADPH + 3-Oxooctadecanoyl-[acyl-carrier protein] <=> NADP + R-3-Hydroxyoctadecanoyl-acyl-carrierprotein- in the cytosol. 3-oxoacyl-[acyl-carrier-protein] reductase (n-C18:0) (EC 1.1.1.100), encoded by TRUNC_050__k141_45374_17.
- R-3-Hydroxyoctadecanoyl-acyl-carrierprotein- => H2O + trans-octadec-2-enoyl-[acyl-carrier protein] in the cytosol. 3-hydroxyacyl-[acyl-carrier-protein] dehydratase (n-C18:0) (EC 4.2.1.59), encoded by TRUNC_050__k141_38121_33.
- 12 H+ + 8 NADPH + 4 Malonyl-acyl-carrierprotein- + Iso-C6:0 ACP => 4 CO2 + 4 H2O + 8 NADP + 4 ACP + Iso-C14:0 ACP in the cytosol. b-ketoacyl synthetase (Iso-C14:0) (EC 2.3.1.179, 2.3.1.41), encoded by TRUNC_050__k141_45374_20 or TRUNC_050__k141_50134_136.
- 12 H+ + 8 NADPH + 4 Malonyl-acyl-carrierprotein- + Iso-C7:0 ACP => 4 CO2 + 4 H2O + 8 NADP + 4 ACP + iso-C15:0 ACP in the cytosol. b-ketoacyl synthetase (Iso-C15:0) (EC 2.3.1.179, 2.3.1.41), encoded by TRUNC_050__k141_45374_20 or TRUNC_050__k141_50134_136.
- 15 H+ + 10 NADPH + 5 Malonyl-acyl-carrierprotein- + Fatty Acid (n-C5:0 ACP) => 5 CO2 + 5 H2O + 10 NADP + 5 ACP + pentadecanoyl-ACP (n-C15:0ACP) in the cytosol. b-ketoacyl synthetase (C15:0) (EC 2.3.1.179, 2.3.1.41), encoded by TRUNC_050__k141_45374_20 or TRUNC_050__k141_50134_136.
- 15 H+ + 10 NADPH + 5 Malonyl-acyl-carrierprotein- + Iso-C6:0 ACP => 5 CO2 + 5 H2O + 10 NADP + 5 ACP + Iso-C16:0 ACP in the cytosol. b-ketoacyl synthetase (Iso-C16:0) (EC 2.3.1.179, 2.3.1.41), encoded by TRUNC_050__k141_45374_20 or TRUNC_050__k141_50134_136.
- 18 H+ + 12 NADPH + 6 Malonyl-acyl-carrierprotein- + Fatty Acid (n-C5:0 ACP) => 6 CO2 + 6 H2O + 12 NADP + 6 ACP + heptadecanoyl-ACP (n-C17:0ACP) in the cytosol. b-ketoacyl synthetase (C17:0) (EC 2.3.1.179, 2.3.1.41), encoded by TRUNC_050__k141_45374_20 or TRUNC_050__k141_50134_136.
- (R)-3-Hydroxybutanoyl-[acyl-carrier protein] => H2O + But-2-enoyl-[acyl-carrier protein] in the cytosol. (3R)-3-Hydroxybutanoyl-[acyl-carrier-protein] hydro-lyase (EC 4.2.1.59), encoded by TRUNC_050__k141_38121_33.
- H+ + NADH + But-2-enoyl-[acyl-carrier protein] => NAD + Butyryl-ACP in the cytosol. Butyryl-[acyl-carrier protein]:malonyl-CoA C-acyltransferase(decarboxylating, oxoacyl- and enoyl-reducing) (EC 2.3.1.85, 2.3.1.86), encoded by TRUNC_050__k141_30242_2 or TRUNC_050__k141_45374_28.
- (R)-3-Hydroxyacyl-[acyl-carrier protein] <=> H2O + But-2-enoyl-[acyl-carrier protein] in the cytosol. 3-hydroxyacyl-[acyl-carrier-protein] dehydratase (n-C4:0) (EC 4.2.1.59), encoded by TRUNC_050__k141_38121_33.
- D-3-Hydroxyhexanoyl-[acp] <=> H2O + (2E)-Hexenoyl-[acp] in the cytosol. (3R)-3-Hydroxybutanoyl-[acyl-carrier-protein] hydro-lyase (EC 2.3.1.85, 2.3.1.86), encoded by TRUNC_050__k141_30242_2 or TRUNC_050__k141_38121_33 or TRUNC_050__k141_45374_28.
- H+ + NADH + (2E)-Hexenoyl-[acp] => NAD + Hexanoyl-ACP in the cytosol. Hexanoyl-[acyl-carrier protein]:malonyl-CoA C-acyltransferase(decarboxylating, oxoacyl- and enoyl-reducing) (EC 2.3.1.85, 2.3.1.86), encoded by TRUNC_050__k141_30242_2 or TRUNC_050__k141_45374_28.
- R-3-hydroxypalmitoyl-acyl-carrierprotein- <=> H2O + (2E)-Hexadecenoyl-[acp] in the cytosol. (3R)-3-Hydroxypalmitoyl-[acyl-carrier-protein] hydro-lyase (EC 2.3.1.85, 2.3.1.86), encoded by TRUNC_050__k141_30242_2 or TRUNC_050__k141_38121_33 or TRUNC_050__k141_45374_28.
- H+ + NADH + (2E)-Hexadecenoyl-[acp] => NAD + hexadecanoyl-acp in the cytosol. Hexadecanoyl-[acyl-carrier protein]:malonyl-CoA C-acyltransferase(decarboxylating, oxoacyl- and enoyl-reducing) (EC 2.3.1.85, 2.3.1.86), encoded by TRUNC_050__k141_30242_2 or TRUNC_050__k141_45374_28.
- H+ + NADH + (2E)-Hexadecenoyl-[acp] => NAD + Palmitoyl-ACP in the cytosol. trans hexadecenoyl-[acp] reductase (EC 1.3.1.9), no gene assigned.
- (R)-3-Hydroxyoctanoyl-[acyl-carrier protein] => H2O + (2E)-Octenoyl-[acp] in the cytosol. (3R)-3-Hydroxybutanoyl-[acyl-carrier-protein] hydro-lyase (EC 2.3.1.85, 2.3.1.86), encoded by TRUNC_050__k141_30242_2 or TRUNC_050__k141_38121_33 or TRUNC_050__k141_45374_28.
- H+ + NADH + (2E)-Octenoyl-[acp] => NAD + Octanoyl-ACP in the cytosol. Octanoyl-[acyl-carrier protein]:malonyl-CoA C-acyltransferase(decarboxylating, oxoacyl- and enoyl-reducing) (EC 2.3.1.85, 2.3.1.86), encoded by TRUNC_050__k141_30242_2 or TRUNC_050__k141_45374_28.
- HMA <=> H2O + (2E)-Tetradecenoyl-[acp] in the cytosol. (3R)-3-Hydroxypalmitoyl-[acyl-carrier-protein] hydro-lyase (EC 2.3.1.85, 2.3.1.86), encoded by TRUNC_050__k141_30242_2 or TRUNC_050__k141_38121_33 or TRUNC_050__k141_45374_28.
- H+ + NADH + (2E)-Tetradecenoyl-[acp] => NAD + Myristoyl-ACP in the cytosol. Tetradecanoyl-[acyl-carrier protein]:malonyl-CoA C-acyltransferase(decarboxylating, oxoacyl- and enoyl-reducing) (EC 2.3.1.85, 2.3.1.86), encoded by TRUNC_050__k141_30242_2 or TRUNC_050__k141_45374_28.
- H+ + NADPH + 4-methyl-3-oxo-hexanoyl-ACP <=> NADP + 4-methyl-3-hydroxy-hexanoyl-ACP in the cytosol. 4-methyl-3-oxo-hexanoyl-ACP:NADP+ oxidoreductase (EC 1.1.1.100), encoded by TRUNC_050__k141_45374_17.
- H+ + NADPH + 6-methyl-3-oxo-octanoyl-ACP <=> NADP + 6-methyl-3-hydroxy-octanoyl-ACP in the cytosol. 6-methyl-3-oxo-octanoyl-ACP:NADP+ oxidoreductase (EC 1.1.1.100), encoded by TRUNC_050__k141_45374_17.
- H+ + NADPH + 8-methyl-3-oxo-decanoyl-ACP <=> NADP + 8-methyl-3-hydroxy-decanoyl-ACP in the cytosol. 8-methyl-3-oxo-decanoyl-ACP:NADP+ oxidoreductase (EC 1.1.1.100), encoded by TRUNC_050__k141_45374_17.
- H+ + NADPH + 10-methyl-3-oxo-dodecanoyl-ACP <=> NADP + 10-methyl-3-hydroxy-dodecanoyl-ACP in the cytosol. 10-methyl-3-oxo-dodecanoyl-ACP:NADP+ oxidoreductase (EC 1.1.1.100), encoded by TRUNC_050__k141_45374_17.
- H+ + NADPH + 12-methyl-3-oxo-tetra-decanoyl-ACP <=> NADP + 12-methyl-3-hydroxy-tetra-decanoyl-ACP in the cytosol. 12-methyl-3-oxo-tetra-decanoyl-ACP:NADP+ oxidoreductase (EC 1.1.1.100), encoded by TRUNC_050__k141_45374_17.
- H+ + NADPH + 14-methyl-3-oxo-hexa-decanoyl-ACP <=> NADP + 14-methyl-3-hydroxy-hexa-decanoyl-ACP in the cytosol. 14-methyl-3-oxo-hexa-decanoyl-ACP:NADP+ oxidoreductase (EC 1.1.1.100), encoded by TRUNC_050__k141_45374_17.
- H+ + NADPH + 5-methyl-3-oxo-hexanoyl-ACP <=> NADP + 5-methyl-3-hydroxy-hexanoyl-ACP in the cytosol. 5-methyl-3-oxo-hexanoyl-ACP:NADP+ oxidoreductase (EC 1.1.1.100), encoded by TRUNC_050__k141_45374_17.
- H+ + NADPH + 7-methyl-3-oxo-octanoyl-ACP <=> NADP + 7-methyl-3-hydroxy-octanoyl-ACP in the cytosol. 7-methyl-3-oxo-octanoyl-ACP:NADP+ oxidoreductase (EC 1.1.1.100), encoded by TRUNC_050__k141_45374_17.
- H+ + NADPH + 9-methyl-3-oxo-decanoyl-ACP <=> NADP + 9-methyl-3-hydroxy-decanoyl-ACP in the cytosol. 9-methyl-3-oxo-decanoyl-ACP:NADP+ oxidoreductase (EC 1.1.1.100), encoded by TRUNC_050__k141_45374_17.
- H+ + NADPH + 11-methyl-3-oxo-dodecanoyl-ACP <=> NADP + 11-methyl-3-hydroxy-dodecanoyl-ACP in the cytosol. 11-methyl-3-oxo-dodecanoyl-ACP:NADP+ oxidoreductase (EC 1.1.1.100), encoded by TRUNC_050__k141_45374_17.
- H+ + NADPH + 13-methyl-3-oxo-tetra-decanoyl-ACP <=> NADP + 13-methyl-3-hydroxy-tetra-decanoyl-ACP in the cytosol. 13-methyl-3-oxo-tetra-decanoyl-ACP:NADP+ oxidoreductase (EC 1.1.1.100), encoded by TRUNC_050__k141_45374_17.
- H+ + NADPH + 15-methyl-3-oxo-hexa-decanoyl-ACP <=> NADP + 15-methyl-3-hydroxy-hexa-decanoyl-ACP in the cytosol. 15-methyl-3-oxo-hexa-decanoyl-ACP:NADP+ oxidoreductase (EC 1.1.1.100), encoded by TRUNC_050__k141_45374_17.
- H+ + NADPH + 4-methyl-3-oxo-pentanoyl-ACP <=> NADP + 4-methyl-3-hydroxy-pentanoyl-ACP in the cytosol. 4-methyl-3-oxo-pentanoyl-ACP:NADP+ oxidoreductase (EC 1.1.1.100), encoded by TRUNC_050__k141_45374_17.
- H+ + NADPH + 6-methyl-3-oxo-heptanoyl-ACP <=> NADP + 6-methyl-3-hydroxy-heptanoyl-ACP in the cytosol. 6-methyl-3-oxo-heptanoyl-ACP:NADP+ oxidoreductase (EC 1.1.1.100), encoded by TRUNC_050__k141_45374_17.
- H+ + NADPH + 8-methyl-3-oxo-nonanoyl-ACP <=> NADP + 8-methyl-3-hydroxy-nonanoyl-ACP in the cytosol. 8-methyl-3-oxo-nonanoyl-ACP:NADP+ oxidoreductase (EC 1.1.1.100), encoded by TRUNC_050__k141_45374_17.
- H+ + NADPH + 10-methyl-3-oxo-undecanoyl-ACP <=> NADP + 10-methyl-3-hydroxy-undecanoyl-ACP in the cytosol. 10-methyl-3-oxo-undecanoyl-ACP:NADP+ oxidoreductase (EC 1.1.1.100), encoded by TRUNC_050__k141_45374_17.
- H+ + NADPH + 12-methyl-3-oxo-tridecanoyl-ACP <=> NADP + 12-methyl-3-hydroxy-tridecanoyl-ACP in the cytosol. 12-methyl-3-oxo-tridecanoyl-ACP:NADP+ oxidoreductase (EC 1.1.1.100), encoded by TRUNC_050__k141_45374_17.
- H+ + NADPH + 14-methyl-3-oxo-pentadecanoyl-ACP <=> NADP + 14-methyl-3-hydroxy-pentadecanoyl-ACP in the cytosol. 14-methyl-3-oxo-pentadecanoyl-ACP:NADP+ oxidoreductase (EC 1.1.1.100), encoded by TRUNC_050__k141_45374_17.
- H+ + NADPH + 3-Oxooctodecanoyl-ACP <=> NADP + 3-Hydroxyoctodecanoyl-ACP in the cytosol. 3-Hydroxyoctodecanoyl-ACP:NADP+ oxidoreductase (EC 1.1.1.100), encoded by TRUNC_050__k141_45374_17.
- H+ + NADH + trans-2,3-Dehydroacyl-[acyl-carrier protein] => NAD + Acyl-[acyl-carrier protein] in the cytosol. acyl-[acyl-carrier-protein]:NAD+ oxidoreductase (EC 1.3.1.9), no gene assigned.
- R-3-hydroxypalmitoyl-acyl-carrierprotein- <=> H2O + 2-Hexadecenoyl-[acyl-carrier protein] in the cytosol. (3R)-3-Hydroxypalmitoyl-[acyl-carrier protein] hydro-lyase (EC 4.2.1.59), encoded by TRUNC_050__k141_38121_33.
- H+ + NADH + (2E)-Octadecenoyl-[acp] => NAD + Stearoyl-[acyl-carrier protein] in the cytosol. rxn07579 (EC 1.3.1.9), no gene assigned.

Genes: TRUNC_050__k141_30242_2, TRUNC_050__k141_45374_28, TRUNC_050__k141_38121_33, TRUNC_050__k141_45374_17, TRUNC_050__k141_45374_15, TRUNC_050__k141_45374_20, TRUNC_050__k141_50134_136, TRUNC_050__k141_45374_16